A KEGG organism pathway
Organism: Pseudomonas aeruginosa LES431 (Prokaryotes > Bacteria > other Gammaproteobacteria > Pseudomonas)
Projected from a reference pathway through KEGG orthologs, so not all of it need apply to this organism.

[Reaction sequence 1 (genes listed for only part of it)]
(1) Acetyl-CoA + Oxaloacetate <=> Citrate. Citrate + CoA <=> Acetyl-CoA + H2O + Oxaloacetate (R00351, EC 2.3.3.1, 2.3.3.5). Catalysed by citrate synthase: gltA (T223_19170); 2-methylcitrate synthase: T223_23195.
(2) Citrate <=> cis-Aconitate. Citrate <=> cis-Aconitate + H2O (R01325, EC 4.2.1.3). Catalysed by aconitate hydratase: T223_19270; aconitate hydratase 2 / 2-methylisocitrate dehydratase: T223_18115.
(3) cis-Aconitate <=> Isocitrate. Isocitrate <=> cis-Aconitate + H2O (R01900, EC 4.2.1.3). Catalysed by aconitate hydratase: T223_19270; aconitate hydratase 2 / 2-methylisocitrate dehydratase: T223_18115.
(4) Isocitrate => Glyoxylate. Isocitrate <=> Succinate + Glyoxylate (R00479, EC 4.1.3.1). Catalysed by isocitrate/methylisocitrate lyase: T223_12585.
(5) Acetyl-CoA + Glyoxylate <=> (S)-Malate. (S)-Malate + CoA <=> Acetyl-CoA + H2O + Glyoxylate (R00472, EC 2.3.3.9). Catalysed by malate synthase: T223_02435.
(6) (S)-Malate <=> Oxaloacetate. Reaction R00342. No gene is listed for this step.

[Further reactions]
* Acetyl-CoA => Acetoacetyl-CoA. 2 Acetyl-CoA <=> CoA + Acetoacetyl-CoA (R00238, EC 2.3.1.9). Catalysed by acetyl-CoA C-acetyltransferase: T223_05155, T223_14070, T223_16965, T223_18375, T223_26465.
* (R)-3-Hydroxybutanoyl-CoA => Crotonoyl-CoA. (R)-3-Hydroxybutanoyl-CoA <=> Crotonoyl-CoA + H2O (R03027, EC 4.2.1.55). Catalysed by 3-hydroxybutyryl-CoA dehydratase: T223_08850.
* 2-Phosphoglycolate => Glycolate. 2-Phosphoglycolate + H2O <=> Glycolate + Orthophosphate (R01334, EC 3.1.3.18). Catalysed by phosphoglycolate phosphatase: T223_00340, T223_03080, T223_10540.
* Glycolate + Oxygen <=> Glyoxylate + Hydrogen peroxide (R00475, EC 1.1.3.15). Catalysed by glycolate dehydrogenase FAD-linked subunit: T223_29390; glycolate dehydrogenase FAD-binding subunit: glcE (T223_29385); glycolate dehydrogenase iron-sulfur subunit: glcF (T223_29380).
* Hydrogen peroxide => Oxygen. 2 Hydrogen peroxide <=> Oxygen + 2 H2O (R00009, EC 1.11.1.6). Catalysed by catalase: T223_03570, katE (T223_16240), T223_25520.
* Glyoxylate + L-Glutamate => 2-Oxoglutarate + Glycine. Glycine + 2-Oxoglutarate <=> Glyoxylate + L-Glutamate (R00372, EC 2.6.1.-). Catalysed by 2-aminoadipate transaminase: T223_18800.
* Glyoxylate => Glycine. L-Alanine + Glyoxylate <=> Pyruvate + Glycine (R00369, EC 2.6.1.-). Catalysed by 2-aminoadipate transaminase: T223_18800.
* Glycine => L-Serine. 5,10-Methylenetetrahydrofolate + Glycine + H2O <=> Tetrahydrofolate + L-Serine (R00945, EC 2.1.2.1). Catalysed by glycine hydroxymethyltransferase: glyA (T223_14610), glyA (T223_25465), glyA (T223_29720).
* Hydroxypyruvate => D-Glycerate. D-Glycerate + NAD+ <=> Hydroxypyruvate + NADH + H+ (R01388, EC 1.1.1.29, 1.1.1.81). Catalysed by glycerate dehydrogenase: T223_25595; glyoxylate/hydroxypyruvate/2-ketogluconate reductase: T223_05300.
* Hydroxypyruvate => D-Glycerate. D-Glycerate + NADP+ <=> Hydroxypyruvate + NADPH + H+ (R01392, EC 1.1.1.79, 1.1.1.81). Catalysed by glyoxylate/hydroxypyruvate/2-ketogluconate reductase: T223_05300.
* Glycine => Ammonia. Glycine + Tetrahydrofolate + NAD+ <=> 5,10-Methylenetetrahydrofolate + Ammonia + CO2 + NADH + H+ (R01221, EC 1.4.1.27). Catalysed by glycine cleavage system P protein (glycine dehydrogenase): T223_14605, T223_28665; dihydrolipoyl dehydrogenase: T223_13385, T223_15600, T223_19135, T223_26700; glycine cleavage system T protein (aminomethyltransferase): gcvT (T223_14620), gcvT (T223_28675); glycine cleavage system H protein: T223_14600, T223_26520, T223_28670.
* Glyoxylate => 2-Hydroxy-3-oxopropanoate. 2 Glyoxylate <=> 2-Hydroxy-3-oxopropanoate + CO2 (R00013, EC 4.1.1.47). Catalysed by tartronate-semialdehyde synthase: T223_19985.
* Formate <=> CO2. Formate + NAD+ <=> H+ + CO2 + NADH (R00519, EC 1.17.1.9). Catalysed by formate dehydrogenase major subunit: T223_26605, T223_26610; formate dehydrogenase iron-sulfur subunit: T223_26600; formate dehydrogenase subunit gamma: T223_26595.
* Glycolate <=> Glyoxylate. Glycolate + NADP+ <=> Glyoxylate + NADPH + H+ (R00465, EC 1.1.1.79). Catalysed by glyoxylate/hydroxypyruvate/2-ketogluconate reductase: T223_05300.
* Glycolate => Glyoxylate. Glycolate + Acceptor <=> Glyoxylate + Reduced acceptor (R00476, EC 1.1.99.14). Catalysed by glycolate dehydrogenase FAD-linked subunit: T223_29390; glycolate dehydrogenase FAD-binding subunit: glcE; glycolate dehydrogenase iron-sulfur subunit: glcF.
* Glycolate <=> Glyoxylate. Glycolate + NAD+ <=> Glyoxylate + NADH + H+ (R00717, EC 1.1.1.29). Catalysed by glycerate dehydrogenase: T223_25595.
* L-Glutamate => L-Glutamine. ATP + L-Glutamate + Ammonia <=> ADP + Orthophosphate + L-Glutamine (R00253, EC 6.3.1.2). Catalysed by glutamine synthetase: T223_01475, T223_01485, T223_08565, T223_16770, T223_19250, glnA (T223_28165), T223_30195, T223_30270.
* Hydroxypyruvate <=> 2-Hydroxy-3-oxopropanoate (R01394, EC 5.3.1.22). Catalysed by hydroxypyruvate isomerase: T223_19990.
* D-Glycerate <=> 2-Hydroxy-3-oxopropanoate. D-Glycerate + NAD+ <=> 2-Hydroxy-3-oxopropanoate + NADH + H+ (R01745, EC 1.1.1.60). Catalysed by 2-hydroxy-3-oxopropionate reductase: T223_19995.
* D-Glycerate <=> 2-Hydroxy-3-oxopropanoate. D-Glycerate + NADP+ <=> 2-Hydroxy-3-oxopropanoate + NADPH + H+ (R01747, EC 1.1.1.60). Catalysed by 2-hydroxy-3-oxopropionate reductase: T223_19995.
* D-Glycerate => 2-Phospho-D-glycerate. D-Glycerate + ATP <=> 2-Phospho-D-glycerate + ADP (R08572, EC 2.7.1.165). Catalysed by glycerate 2-kinase: T223_21815; glycerate 2-kinase: T223_20000.
* Acetate => Acetyl-CoA. ATP + Acetate + CoA <=> AMP + Diphosphate + Acetyl-CoA (R00235, EC 6.2.1.1). Catalysed by acetyl-CoA synthetase: T223_14060, T223_22640, T223_26190.
* 4-Hydroxy-2-oxoglutarate <=> Pyruvate + Glyoxylate (R00470, EC 4.1.3.42). Catalysed by 2-dehydro-3-deoxyphosphogluconate aldolase / (4S)-4-hydroxy-2-oxoglutarate aldolase: T223_09480, T223_09725.
* N-Formylderivatives => Formate. N-Formyl-L-glutamate + H2O <=> Formate + L-Glutamate (R00525, EC 3.5.1.68). Catalysed by N-formylglutamate deformylase: T223_28025.
* N-Formylderivatives => Formate. 10-Formyltetrahydrofolate + H2O <=> Formate + Tetrahydrofolate (R00944, EC 3.5.1.10). Catalysed by formyltetrahydrofolate deformylase: T223_23970, T223_29745.
* N-Formylderivatives => Formate. L-Formylkynurenine + H2O <=> Formate + L-Kynurenine (R01959, EC 3.5.1.9). Catalysed by arylformamidase: T223_16555.

[Compounds on the reference map, across all species]
Oxygen; CO2; Ammonia; Pyruvate; Acetyl-CoA; L-Glutamate; 2-Oxoglutarate; Hydrogen peroxide; Acetate; Oxaloacetate; Glycine; Succinate; Glyoxylate; Formate; L-Glutamine; L-Serine; Succinyl-CoA; Propanoyl-CoA; Glycerone phosphate; Butanoyl-CoA; (S)-Malate; Citrate; Glycolate; Hydroxypyruvate; 3-Phospho-D-glycerate; Oxalate; D-Glycerate; Glycolaldehyde; Isocitrate; Oxalyl-CoA; Acetoacetyl-CoA; cis-Aconitate; meso-Tartaric acid; 2-Phospho-D-glycerate; (S)-Methylmalonyl-CoA; Formyl-CoA; Crotonoyl-CoA; Pentanoyl-CoA; (R,R)-Tartaric acid; Dihydroxyfumarate; 2-Phosphoglycolate; 4-Hydroxy-2-oxoglutarate; 2-Hydroxy-3-oxopropanoate; D-Ribulose 1,5-bisphosphate; (R)-Methylmalonyl-CoA; Ethylene glycol; Mesaconate; 3-Ethylmalate; 3-Oxalomalate; 3-Propylmalate; Formyl phosphate; 2-Hydroxy-3-oxoadipate; 2-Hydroxy-3-oxosuccinate; trans-2,3-Epoxysuccinate; (R)-3-Hydroxybutanoyl-CoA; L-threo-3-Methylaspartate; L-Malyl-CoA; L-erythro-3-Methylmalyl-CoA; 2-Methylfumaryl-CoA; N-Formylderivatives; (2S)-Ethylmalonyl-CoA; (2S)-Methylsuccinyl-CoA; (2R)-Ethylmalonyl-CoA; D-Ribulose 1-phosphate

The pathway described above: Glyoxylate and dicarboxylate metabolism - Pseudomonas aeruginosa LES431
KEGG pathway pael00630
Class: Metabolism > Carbohydrate metabolism

[Modules complete in this genome]
* Glycine cleavage system (M00621)

[Related pathways]
* Glycolysis / Gluconeogenesis; Citrate cycle (TCA cycle); Pentose phosphate pathway; Ascorbate and aldarate metabolism; Fatty acid degradation; Purine metabolism; Alanine, aspartate and glutamate metabolism; Glycine, serine and threonine metabolism; Pyruvate metabolism; Carbon fixation by Calvin cycle; Vitamin B6 metabolism; Nitrogen metabolism
